inulin degradation in an organism or community that the file does not name
Subsystem of Coproplasma_avistercoris_corn_gapFilled_adapted (ParkinsonLab/Chicken_microbiome), a genome-scale metabolic model of an organism or community that the file does not name. It holds 5 reactions and 1 gene.

1. Raffinose fructohydrolase (rxn01737_c0), EC 3.2.1.26
   H2O + Melitose => D-Fructose + Melibiose  (cytosol)
   Genes: k141_736_5222_3894

2. Stachyose fructohydrolase (rxn02597_c0), EC 3.2.1.26
   H2O + Stachyose => D-Fructose + Manninotriose  (cytosol)
   Genes: k141_736_5222_3894

3. Sucrose 6-phosphate fructohydrolase (rxn02760_c0), EC 3.2.1.26
   H2O + 6-Phosphosucrose => D-glucose-6-phosphate + D-Fructose  (cytosol)
   Genes: k141_736_5222_3894

4. sucrose alpha-glucohydrolase (rxn15069_c0), EC 3.2.1.26, 3.2.1.48
   H2O + Sucrose => ALPHA-D-GLUCOSE + FRUCTOSE  (cytosol)
   Genes: k141_736_5222_3894

5. R06102 (rxn15584_c0), EC 3.2.1.26
   H2O + 6-Phosphosucrose => FRUCTOSE + 6-O-phosphonato-alpha-D-glucopyranose  (cytosol)
   Genes: k141_736_5222_3894